A KEGG organism pathway
Organism: Microbacterium sp. BH-3-3-3 (Prokaryotes > Bacteria > Actinomycetota > Microbacterium)
The steps and any description are KEGG's general ones. This genome's genes are matched to them by orthology.

Reaction sequence 1
Step 1: D-Ribulose 5-phosphate + Formaldehyde <=> D-arabino-Hex-3-ulose 6-phosphate (R05338, EC 4.1.2.43). Catalysed by 3-hexulose-6-phosphate synthase: BJP65_05205.
Step 2: D-arabino-Hex-3-ulose 6-phosphate <=> D-Fructose 6-phosphate (R05339, EC 5.3.1.27). Catalysed by 6-phospho-3-hexuloisomerase: BJP65_05200.
Step 3: D-Fructose 6-phosphate => D-Fructose 1,6-bisphosphate. ATP + D-Fructose 6-phosphate <=> ADP + D-Fructose 1,6-bisphosphate (R00756, EC 2.7.1.11). Catalysed by ATP-dependent phosphofructokinase / diphosphate-dependent phosphofructokinase: BJP65_03725.
Step 4: D-Fructose 1,6-bisphosphate <=> D-Glyceraldehyde 3-phosphate. D-Fructose 1,6-bisphosphate <=> Glycerone phosphate + D-Glyceraldehyde 3-phosphate (R01068, EC 4.1.2.13). Catalysed by fructose-bisphosphate aldolase, class II: BJP65_06875, BJP65_15220, BJP65_11770.

Reaction sequence 2
Step 1: 3-Phospho-D-glycerate => 3-Phosphonooxypyruvate. 3-Phospho-D-glycerate + NAD+ <=> 3-Phosphonooxypyruvate + NADH + H+ (R01513, EC 1.1.1.95). Catalysed by D-3-phosphoglycerate dehydrogenase / 2-oxoglutarate reductase: BJP65_15920, BJP65_10710.
Step 2: 3-Phosphonooxypyruvate => O-Phospho-L-serine. O-Phospho-L-serine + 2-Oxoglutarate <=> 3-Phosphonooxypyruvate + L-Glutamate (R04173, EC 2.6.1.52). Catalysed by phosphoserine aminotransferase: BJP65_14150.
Step 3: O-Phospho-L-serine => L-Serine. O-Phospho-L-serine + H2O <=> L-Serine + Orthophosphate (R00582, EC 3.1.3.3). Catalysed by phosphoserine phosphatase: BJP65_02005.

Reaction sequence 3
Step 1: 5-Amino-6-(1-D-ribitylamino)uracil => 5-Amino-5-(4-hydroxybenzyl)-6-(D-ribitylimino)-5,6-dihydrouracil. 5-Amino-6-(1-D-ribitylamino)uracil + L-Tyrosine + S-Adenosyl-L-methionine <=> 5-Amino-5-(4-hydroxybenzyl)-6-(D-ribitylimino)-5,6-dihydrouracil + Iminoglycine + L-Methionine + 5'-Deoxyadenosine (R12161, EC 2.5.1.147). Catalysed by FO synthase: fbiC (BJP65_10345).
Step 2: 5-Amino-5-(4-hydroxybenzyl)-6-(D-ribitylimino)-5,6-dihydrouracil => 7,8-Didemethyl-8-hydroxy-5-deazariboflavin. 5-Amino-5-(4-hydroxybenzyl)-6-(D-ribitylimino)-5,6-dihydrouracil + S-Adenosyl-L-methionine <=> 7,8-Didemethyl-8-hydroxy-5-deazariboflavin + Ammonia + L-Methionine + 5'-Deoxyadenosine (R12162, EC 4.3.1.32). Catalysed by FO synthase: fbiC.
Step 3: New starting compound: (2S)-2-Phospholactate => (2S)-Lactyl-2-diphospho-5'-guanosine. (2S)-2-Phospholactate + GTP <=> (2S)-Lactyl-2-diphospho-5'-guanosine + Diphosphate (R09397, EC 2.7.7.68). Catalysed by 2-phospho-L-lactate/phosphoenolpyruvate guanylyltransferase: BJP65_10330.
Step 4: (2S)-Lactyl-2-diphospho-5'-guanosine + 7,8-Didemethyl-8-hydroxy-5-deazariboflavin => Coenzyme F420-0. 7,8-Didemethyl-8-hydroxy-5-deazariboflavin + (2S)-Lactyl-2-diphospho-5'-guanosine <=> Coenzyme F420-0 + GMP (R09398, EC 2.7.8.28). Catalysed by LPPG:FO 2-phospho-L-lactate transferase: BJP65_10325.
Step 5: Coenzyme F420-0 => Coenzyme F420-1. Coenzyme F420-0 + GTP + L-Glutamate <=> Coenzyme F420-1 + GDP + Orthophosphate (R09399, EC 6.3.2.31). Catalysed by coenzyme F420-0:L-glutamate ligase / coenzyme F420-1:gamma-L-glutamate ligase: BJP65_10665.
Step 6: Coenzyme F420-1 => Coenzyme F420. Coenzyme F420-1 + GTP + L-Glutamate <=> Coenzyme F420 + GDP + Orthophosphate (R09400, EC 6.3.2.34). Catalysed by coenzyme F420-0:L-glutamate ligase / coenzyme F420-1:gamma-L-glutamate ligase: BJP65_10665.

Further reactions
Glycine => L-Serine. 5,10-Methylenetetrahydrofolate + Glycine + H2O <=> Tetrahydrofolate + L-Serine (R00945, EC 2.1.2.1). Catalysed by glycine hydroxymethyltransferase: BJP65_05220.
2-Phospho-D-glycerate <=> Phosphoenolpyruvate. 2-Phospho-D-glycerate <=> Phosphoenolpyruvate + H2O (R00658, EC 4.2.1.11). Catalysed by enolase 1/2/3: BJP65_15080.
Phosphoenolpyruvate => Oxaloacetate. Orthophosphate + Oxaloacetate <=> H2O + Phosphoenolpyruvate + CO2 (R00345, EC 4.1.1.31). Catalysed by phosphoenolpyruvate carboxylase: BJP65_15050.
Acetate <=> Acetyl phosphate. ATP + Acetate <=> ADP + Acetyl phosphate (R00315, EC 2.7.2.1). Catalysed by acetate kinase: BJP65_13520.
Acetyl phosphate <=> Acetyl-CoA. Acetyl-CoA + Orthophosphate <=> CoA + Acetyl phosphate (R00230, EC 2.3.1.8). Catalysed by phosphate acetyltransferase: BJP65_13515.
Acetate <=> Acetyl-CoA. ATP + Acetate + CoA <=> AMP + Diphosphate + Acetyl-CoA (R00235, EC 6.2.1.1). Catalysed by acetyl-CoA synthetase: BJP65_13680, BJP65_12510.
(2R)-O-Phospho-3-sulfolactate => (2R)-3-Sulfolactate. (2R)-O-Phospho-3-sulfolactate + H2O <=> (2R)-3-Sulfolactate + Orthophosphate (R05789, EC 3.1.3.71). Catalysed by 2-phosphosulfolactate phosphatase: BJP65_06670.
D-Fructose 1,6-bisphosphate => D-Fructose 6-phosphate. D-Fructose 1,6-bisphosphate + H2O <=> D-Fructose 6-phosphate + Orthophosphate (R00762, EC 3.1.3.11). Catalysed by fructose-1,6-bisphosphatase II: BJP65_15225.
L-Serine => 5,10-Methylenetetrahydromethanopterin. L-Serine + 5,6,7,8-Tetrahydromethanopterin <=> 5,10-Methylenetetrahydromethanopterin + Glycine + H2O (R09099, EC 2.1.2.1). Catalysed by glycine hydroxymethyltransferase: BJP65_05220.
2-Phospho-D-glycerate <=> 3-Phospho-D-glycerate (R01518, EC 5.4.2.11). Catalysed by 2,3-bisphosphoglycerate-dependent phosphoglycerate mutase: BJP65_13970.
Phosphoenolpyruvate => Enolpyruvoyl-2-diphospho-5'-guanosine. Phosphoenolpyruvate + GTP <=> Enolpyruvoyl-2-diphospho-5'-guanosine + Diphosphate (R12646, EC 2.7.7.105). Catalysed by 2-phospho-L-lactate/phosphoenolpyruvate guanylyltransferase: BJP65_10330.
Enolpyruvoyl-2-diphospho-5'-guanosine + 7,8-Didemethyl-8-hydroxy-5-deazariboflavin => Dehydro coenzyme F420-0. Enolpyruvoyl-2-diphospho-5'-guanosine + 7,8-Didemethyl-8-hydroxy-5-deazariboflavin <=> GMP + Dehydro coenzyme F420-0 (R12648, EC 2.7.8.28). Catalysed by LPPG:FO 2-phospho-L-lactate transferase: BJP65_10325.
Formaldehyde => Formate. Formaldehyde + NAD+ + H2O <=> Formate + NADH + H+ (R00604, EC 1.2.1.46). Catalysed by glutathione-independent formaldehyde dehydrogenase: BJP65_08180.

This pathway is Methane metabolism - Microbacterium sp. BH-3-3-3.
KEGG pathway mih00680
Class: Metabolism > Energy metabolism

Methane is metabolized principally by methanotrophs and methanogens in the global carbon cycle. Methanotrophs consume methane as the only source of carbon, while methanogens produce methane as a metabolic byproduct. Methylotrophs, which are microorganisms that can obtain energy for growth by oxidizing one-carbon compounds, such as methanol and methane, are situated between methanotrophs and methanogens. Methanogens can obtain energy for growth by converting a limited number of substrates to methane under anaerobic conditions. Three types of methanogenic pathways are known: CO2 to methane, methanol to methane, and acetate to methane. Methanogens use 2-mercaptoethanesulfonate (CoM; coenzyme M) as the terminal methyl carrier in methanogenesis and have four enzymes for CoM biosynthesis. Coenzyme B-Coenzyme M heterodisulfide reductase (Hdr), requiring for the final reaction steps of methanogenic pathway, is divided into two types: cytoplasmic HdrABC in most methanogens and membrane-bound HdrED in Methanosarcina species. In methanotrophs and methyltrophs methane is oxidized to form formaldehyde, which is at the diverging point for further oxidation to CO2 for energy source and assimilation for biosynthesis. There are three pathways that convert formaldehyde to C2 or C3 compounds: serine pathway, ribulose monophosphate pathway, and xylulose monophosphate pathway. The first two pathways are found in prokaryotes and the third is found in yeast. As a special case of methylotrophs, various amines can be used as carbon sources in trimethylamine metabolism.

Modules complete in this genome
Serine biosynthesis, glycerate-3P => serine (M00020)
Formaldehyde assimilation, ribulose monophosphate pathway (M00345)
